Ribosome - Chlamydia psittaci WS/RT/E30
KEGG pathway cpst03010
Organism: Chlamydia psittaci WS/RT/E30 (Prokaryotes > Bacteria > Chlamydiota > Chlamydia)
Genes are placed on KEGG's reference pathway by orthology. The organism may not use every step.
Class: Genetic Information Processing > Translation

## Genes
* rpsA (B601_0513): ribosomal protein S1 [K02945]
* rpsB (B601_0056): ribosomal protein S2 [K02967]
* rpsC (B601_0113): ribosomal protein S3 [K02982]
* rpsD (B601_0014): ribosomal protein S4 [K02986]
* rpsE (B601_0123): ribosomal protein S5 [K02988]
* rpsF (B601_0876): ribosomal protein S6 [K02990]
* rpsG (B601_0216): ribosomal protein S7 [K02992]
* B601_0120: ribosomal S8 family protein [K02994]
* rpsI (B601_0587): 30S ribosomal protein S9 [K02996]
* rpsJ (B601_0218): ribosomal protein S10 [K02946]
* B601_0127: ribosomal S11 family protein [K02948]
* rpsL (B601_0215): ribosomal protein S12 [K02950]
* B601_0126: ribosomal S13/S18 family protein [K02952]
* rpsN (B601_0892): 30S ribosomal protein S14 [K02954]
* rpsO (B601_0813): ribosomal protein S15 [K02956]
* rpsP (B601_0702): ribosomal protein S16 [K02959]
* rpsQ (B601_0116): 30S ribosomal protein S17 [K02961]
* rpsR (B601_0875): ribosomal protein S18 [K02963]
* rpsS (B601_0111): ribosomal protein S19 [K02965]
* rpsT (B601_1080): ribosomal protein S20 [K02968]
* rpsU (B601_0356): ribosomal protein S21 [K02970]
* rplA (B601_0739): ribosomal protein L1 [K02863]
* rplB (B601_0110): ribosomal protein L2 [K02886]
* B601_0107: ribosomal L3 family protein [K02906]
* B601_0108: ribosomal L4/L1 family protein [K02926]
* rplE (B601_0119): 50S ribosomal protein L5 [K02931]
* B601_0121: ribosomal L6 family protein [K02933]
* rplI (B601_0874): ribosomal protein L9 [K02939]
* rplL (B601_0738): ribosomal protein L7/L12 [K02864]
* rplK (B601_0740): ribosomal protein L11 [K02867]
* rplM (B601_0586): ribosomal protein L13 [K02871]
* rplN (B601_0117): ribosomal protein L14 [K02874]
* rplO (B601_0124): ribosomal protein L15 [K02876]
* rplP (B601_0114): ribosomal protein L16 [K02878]
* rplQ (B601_0129): ribosomal protein L17 [K02879]
* rplR (B601_0122): ribosomal protein L18 [K02881]
* rplS (B601_0700): ribosomal protein L19 [K02884]
* rplT (B601_0822): ribosomal protein L20 [K02887]
* rplU (B601_0223): ribosomal protein L21 [K02888]
* rplV (B601_0112): 50S ribosomal subunit protein L22 [K02890]
* B601_0109: ribosomal L23 family protein [K02892]
* rplX (B601_0118): ribosomal protein L24 [K02895]
* B601_0878: ribosomal protein L25, Ctc-form [K02897]
* rpmA (B601_0224): ribosomal protein L27 [K02899]
* rpmB (B601_0501): ribosomal protein L28 [K02902]
* rpmC (B601_0115): ribosomal protein L29 [K02904]
* rpmE (B601_0706): ribosomal protein L31 [K02909]
* rpmF (B601_0865): ribosomal protein L32 [K02911]
* rpmG (B601_0582): ribosomal protein L33 [K02913]
* rpmI (B601_0823): ribosomal protein L35 [K02916]
* rpmJ (B601_0893): ribosomal protein L36 [K02919]
* B601_1092: 16S ribosomal RNA [K01977]
* B601_1091: 23S ribosomal RNA [K01980]
* B601_1090: 5S ribosomal RNA [K01985]
